blankName (saracardoso/Metabolic_Models): genome-scale metabolic model of Homo sapiens
File SMC08_SMC08-T_Regulatory CD4 Tcells.xml.gz in the GitHub repository saracardoso/Metabolic_Models.

The model has 11894 reactions, 7131 metabolites and 3052 genes. Metabolites by compartment: cytosol 2708, extracellular 1599, mitochondria 817, endoplasmic reticulum 783, peroxisome 422, lysosome 395, Golgi apparatus 286, nucleus 120, inner mitochondria 1.

Subsystems (reactions, genes):
- Transport reactions: 4034, 586
- Exchange/demand reactions: 1497, 0
- Drug metabolism: 572, 55
- Fatty acid oxidation: 455, 65
- Peptide metabolism: 242, 0
- Bile acid biosynthesis: 230, 97
- Formation and hydrolysis of cholesterol esters: 173, 4
- Leukotriene metabolism: 169, 205
- Carnitine shuttle (endoplasmic reticular): 131, 7
- Xenobiotics metabolism: 122, 98
- Sphingolipid metabolism: 120, 134
- Nucleotide metabolism: 118, 159
- Arachidonic acid metabolism: 118, 107
- Carnitine shuttle (mitochondrial): 112, 8
- Phenylalanine, tyrosine and tryptophan biosynthesis: 106, 109
- Purine metabolism: 104, 138
- Glycerophospholipid metabolism: 94, 109
- Inositol phosphate metabolism: 87, 108
- N-glycan metabolism: 84, 69
- Keratan sulfate degradation: 76, 13
- Omega-3 fatty acid metabolism: 75, 53
- Glycerolipid metabolism: 74, 66
- Pyrimidine metabolism: 73, 75
- Steroid metabolism: 73, 92
- Fatty acid activation (cytosolic): 67, 17
- Arginine and proline metabolism: 65, 53
- Glycine, serine and threonine metabolism: 63, 50
- Retinol metabolism: 63, 99
- Fatty acid biosynthesis: 62, 22
- Acyl-CoA hydrolysis: 62, 8
- Estrogen metabolism: 62, 71
- Folate metabolism: 62, 18
- Prostaglandin biosynthesis: 61, 39
- Beta oxidation of even-chain fatty acids (mitochondrial): 59, 13
- Keratan sulfate biosynthesis: 59, 22
- Cholesterol metabolism: 57, 31
- Carnitine shuttle (cytosolic): 56, 3
- Fatty acid activation (endoplasmic reticular): 55, 11
- Tyrosine metabolism: 53, 40
- Miscellaneous: 53, 68
- Valine, leucine, and isoleucine metabolism: 52, 48
- Beta oxidation of even-chain fatty acids (peroxisomal): 50, 9
- Blood group biosynthesis: 49, 16
- Tricarboxylic acid cycle and glyoxylate/dicarboxylate metabolism: 47, 53
- Chondroitin / heparan sulfate biosynthesis: 45, 44
- Vitamin E metabolism: 45, 55
- Chondroitin sulfate degradation: 44, 17
- Glycolysis / Gluconeogenesis: 40, 81
- Cysteine and methionine metabolism: 40, 39
- Glycosphingolipid biosynthesis-lacto and neolacto series: 40, 25
- Omega-6 fatty acid metabolism: 39, 38
- Starch and sucrose metabolism: 38, 31
- Beta oxidation of unsaturated fatty acids (n-9) (peroxisomal): 38, 9
- Beta oxidation of odd-chain fatty acids (mitochondrial): 38, 12
- Alanine, aspartate and glutamate metabolism: 37, 37
- Lysine metabolism: 37, 46
- Protein degradation: 35, 21
- Pyruvate metabolism: 33, 47
- Bile acid recycling: 33, 16
- Amino sugar and nucleotide sugar metabolism: 32, 31
- Fatty acid biosynthesis (unsaturated): 32, 15
- Glycosphingolipid biosynthesis-ganglio series: 32, 24
- Nicotinate and nicotinamide metabolism: 32, 48
- Fatty acid biosynthesis (even-chain): 30, 6
- Eicosanoid metabolism: 30, 32
- Heparan sulfate degradation: 30, 13
- Pentose phosphate pathway: 29, 29
- Fatty acid biosynthesis (odd-chain): 29, 1
- Linoleate metabolism: 29, 61
- Androgen metabolism: 29, 23
- Glycosylphosphatidylinositol (GPI)-anchor biosynthesis: 29, 25
- Vitamin D metabolism: 28, 10
- Cholesterol biosynthesis 1 (Bloch pathway): 27, 21
- Biopterin metabolism: 27, 12
- Pool reactions: 25, 19
- Protein assembly: 24, 13
- Beta oxidation of poly-unsaturated fatty acids (mitochondrial): 22, 11
- Galactose metabolism: 21, 29
- Propanoate metabolism: 21, 45
- Acylglycerides metabolism: 21, 39
- Beta oxidation of phytanic acid (peroxisomal): 21, 24
- Beta oxidation of unsaturated fatty acids (n-9) (mitochondrial): 21, 14
- Glycosphingolipid metabolism: 21, 78
- Isolated: 21, 474
- Aminoacyl-tRNA biosynthesis: 20, 20
- Fatty acid elongation (even-chain): 20, 15
- O-glycan metabolism: 19, 33
- Beta oxidation of di-unsaturated fatty acids (n-6) (peroxisomal): 19, 11
- Beta oxidation of di-unsaturated fatty acids (n-6) (mitochondrial): 19, 16
- Pantothenate and CoA biosynthesis: 19, 15
- Porphyrin metabolism: 18, 18
- Fructose and mannose metabolism: 17, 27
- Glutathione metabolism: 17, 33
- Beta oxidation of unsaturated fatty acids (n-7) (mitochondrial): 17, 14
- Cholesterol biosynthesis 3 (Kandustch-Russell pathway): 16, 9
- Pentose and glucuronate interconversions: 15, 13
- Histidine metabolism: 15, 45
- Tryptophan metabolism: 14, 19
- Biotin metabolism: 14, 4
- Beta-alanine metabolism: 13, 19
- Beta oxidation of branched-chain fatty acids (mitochondrial): 13, 10
- Serotonin and melatonin biosynthesis: 13, 29
- Metabolism of other amino acids: 12, 9
- Fatty acid elongation (odd-chain): 12, 15
- Fatty acid desaturation (even-chain): 12, 6
- Dietary fiber binding: 12, 0
- Glucocorticoid biosynthesis: 11, 8
- Ascorbate and aldarate metabolism: 11, 8
- Vitamin B6 metabolism: 11, 8
- Oxidative phosphorylation: 10, 100
- ROS detoxification: 10, 4
- Terpenoid backbone biosynthesis: 10, 8
- Glycosphingolipid biosynthesis-globo series: 10, 13
- Ubiquinone synthesis: 10, 3
- Artificial reactions: 9, 0
- Protein modification: 8, 205
- Sulfur metabolism: 8, 7
- C5-branched dibasic acid metabolism: 8, 3
- Carnitine shuttle (peroxisomal): 8, 7
- Beta oxidation of unsaturated fatty acids (n-7) (peroxisomal): 8, 9
- Ether lipid metabolism: 8, 40
- Phosphatidylinositol phosphate metabolism: 8, 9
- Butanoate metabolism: 7, 18
- Riboflavin metabolism: 6, 13
- Thiamine metabolism: 6, 3
- Vitamin A metabolism: 6, 7
- Phenylalanine metabolism: 6, 3
- Cholesterol biosynthesis 2: 4, 3
- Heme synthesis: 4, 2
- Vitamin B12 metabolism: 3, 2
- Heme degradation: 3, 3
- CoA synthesis: 3, 1
- Fatty acid desaturation (odd-chain): 2, 2
- Urea cycle: 2, 1
- Hippurate metabolism: 2, 0
- Lipoic acid metabolism: 1, 1
- Beta oxidation of odd-chain fatty acids (peroxisomal): 1, 0
- Vitamin C metabolism: 1, 0
- Vitamin B2 metabolism: 1, 1
- CoA catabolism: 1, 0

Biomass reaction Protein pool for biomass reaction: 0.0721 glycyl-tRNA(gly) + 0.0801 L-alanyl-tRNA(ala) + 0.0512 L-arginyl-tRNA(arg) + 0.0375 L-asparaginyl-tRNA(asn) + 0.0556 L-aspartyl-tRNA(asp) + 0.0183 L-cysteinyl-tRNA(cys) + 0.0428 L-glutaminyl-tRNA(gln) + 0.0783 L-glutamyl-tRNA(glu) + 0.0228 L-histidyl-tRNA(his) + 0.0442 L-isoleucyl-tRNA(ile) + 0.0911 L-leucyl-tRNA(leu) + 0.0719 L-lysyl-tRNA(lys) + 0.0222 L-methionyl-tRNA(met) + 0.0368 L-phenylalanyl-tRNA(phe) + 0.051 L-prolyl-tRNA(pro) + 0.0661 L-seryl-tRNA(ser) + 0.0535 L-threonyl-tRNA(thr) + 0.0098 L-tryptophanyl-tRNA(trp) + 0.0281 L-tyrosyl-tRNA(tyr) + 0.0667 L-valyl-tRNA(val) => 0.0801 tRNA(ala) + 0.0512 tRNA(arg) + 0.0375 tRNA(asn) + 0.0556 tRNA(asp) + 0.0183 tRNA(cys) + 0.0428 tRNA(gln) + 0.0783 tRNA(glu) + 0.0721 tRNA(gly) + 0.0228 tRNA(his) + 0.0442 tRNA(ile) + 0.0911 tRNA(leu) + 0.0719 tRNA(lys) + 0.0222 tRNA(met) + 0.0368 tRNA(phe) + 0.051 tRNA(pro) + 0.0661 tRNA(ser) + 0.0535 tRNA(thr) + 0.0098 tRNA(trp) + 0.0281 tRNA(tyr) + 0.0667 tRNA(val) + protein pool biomass

Biomass reaction Lipid pool for biomass reaction: 0.1155 cholesterol + 0.0115 cholesterol-ester pool + 0.0205 CL pool + 0.5029 PC-LD pool + 0.1905 PE-LD pool + 0.0692 PI pool + 0.019 PS-LD pool + 0.0613 SM pool + 0.0096 PG-CL pool => lipid pool biomass